phaeogem Ectocarpus sp3 FEMALE: glycine betaine degradation II (mammalian)
Organism: Ectocarpus
3 reactions and 5 genes.

1. Trimethylaminoacetate:L-homosysteine S-methyltransferase (2.1.1.5-RXN)
   L-homocysteine + glycine betaine => L-methionine + N,N-dimethylglycine  (cytosol)
   Genes: Ecto_sp3_F_contig30413_8943_1

2. 5,10-Methylenetetrahydrofolate:glycine hydroxymethyltransferase (GLYOHMETRANS-RXN)
   L-serine + a tetrahydrofolate <=> glycine + a 5,10-methylenetetrahydrofolate + H2O  (cytosol)
   Genes: (Ecto_sp3_F_contig4235_11182_1) or (Ecto_sp3_F_contig2436_7340_1) or (Ecto_sp3_F_contig1193_1572_1)

3. RXN-22741
   sarcosine + a tetrahydrofolate + an oxidized electron-transfer flavoprotein + H+ => glycine + a 5,10-methylenetetrahydrofolate + a reduced electron-transfer flavoprotein  (cytosol)
   Genes: Ecto_sp3_F_contig2894_8575_1

Genes: Ecto_sp3_F_contig30413_8943_1, Ecto_sp3_F_contig4235_11182_1, Ecto_sp3_F_contig2436_7340_1, Ecto_sp3_F_contig1193_1572_1, Ecto_sp3_F_contig2894_8575_1